Path2Models BMID000000141782: Carotenoid biosynthesis
Organism: Methanoculleus marisnigri (strain ATCC 35101 / DSM 1498 / JR1)
8 reactions and 3 genes.
The model assigns no subsystems; reactions are grouped by the KEGG pathway of their KEGG reaction, so a group may be only a fragment of its pathway. Arrows are two-way because the pipeline did not curate directions.

reaction | equation | compartment | EC | gene rule | PMID
Geranylgeranyl-diphosphate:geranylgeranyl-diphosphate geranylgeranyltransferase | 2 Geranylgeranyl diphosphate <=> diphosphate(3-) + (1R,2R,3R)-prephytoene diphosphate | intracellular | 2.5.1.32, 2.5.1.99 | MEMAR_RS00570 | -
prephytoene diphosphate:geranylgeranyl-diphosphate geranylgeranyltransferase | diphosphate(3-) + 15-cis-phytoene <=> (1R,2R,3R)-prephytoene diphosphate | intracellular | 2.5.1.32 | MEMAR_RS00570 or MetaCyc_GH7L_117_MONOMER | -
prephytoene diphosphate:geranylgeranyl-diphosphate geranylgeranyltransferase | diphosphate(3-) + all-trans-phytoene <=> (1R,2R,3R)-prephytoene diphosphate | intracellular | 2.5.1.32, 2.5.1.99 | MEMAR_RS00570 or MetaCyc_GH7L_117_MONOMER | -
farnesyl-diphosphate:farnesyl-diphosphate farnesyltransferase | 2 Farnesyl diphosphate <=> diphosphate(3-) + presqualene diphosphate | intracellular | 2.5.1.-, 2.5.1.103, 2.5.1.21, 2.5.1.96 | MetaCyc_GH7L_117_MONOMER | -
15-cis-phytoene:acceptor oxidoreductase | 15-cis-phytoene + an oxidized electron acceptor <=> all-trans-phytofluene + AH2 | intracellular | 1.3.99.-, 1.3.99.28, 1.3.99.29, 1.3.99.30, 1.3.99.31 | crtID | -
15-cis-phytoene:acceptor oxidoreductase | all-trans-zeta-carotene + AH2 <=> all-trans-phytofluene + an oxidized electron acceptor | intracellular | 1.3.5.5, 1.3.99.-, 1.3.99.28, 1.3.99.29, 1.3.99.30, 1.3.99.31 | crtID | -
Neurosporene, hydrogen-donor:oxygen oxidoreductase | 2 H2O + lycopene + an oxidized electron acceptor <=> AH2 + dioxygen + neurosporene | intracellular | 1.3.5.6, 1.3.99.26, 1.3.99.30, 1.3.99.31 | crtID | -
zeta-Carotene, hydrogen-donor:oxygen oxidoreductase | 2 H2O + an oxidized electron acceptor + neurosporene <=> all-trans-zeta-carotene + AH2 + dioxygen | intracellular | 1.3.5.6, 1.3.99.26, 1.3.99.28, 1.3.99.30, 1.3.99.31 | crtID | -